Exchange and demand reactions in an organism or community that the file does not name
Subsystem of filtered-Reactions.tbl (DriesClose/Validation-PaRMMoSaHN), a genome-scale metabolic model of an organism or community that the file does not name. It holds 178 reactions.

Boundary reactions, extracellular space, leaves the system: TRHL; L-Glutamate; Heme; L-Lysine; L-Aspartate; L-Arginine; L-Glutamine; Ornithine; Urea; Choline; D-Ribose; L-Leucine; Galactose; Putrescine; L-Histidine; L-Proline; Xylose; L-Valine; L-Threonine; Maltose; Nitrate; Taurine; L-Arabinose; Spermidine; H2S2O3; L-Isoleucine; Carnitine; BET; Vitamin B12; crotonobetaine; Uracil; Cytidine; Uridine; XAN; Guanosine; L-Malate; Citrate; L-Alanine; L-Methionine; Riboflavin; L-Cysteine; L-Tyrosine; L-Phenylalanine; L-Serine; PAN; Pyruvate; Glycolate; N-Acetyl-D-glucosamine; D-Alanine; Arsenite; L-Asparagine; Cd2+; CELB; D-Fructose; Fumarate; GABA; GLUM; GLCN; D-Glucarate; Glucuronate; Glycerol; Glycine; L-Inositol; LACT; L-Lactate; Amylotriose; D-Mannose; Melibiose; D-Mannitol; Propionate; PPi; Puromycin; L-Rhamnose; Salicin; Sorbitol; D-Serine; Succinate; Sucrose; L-Tryptophan; D-Galacturonate; Xanthosine; 2-keto-3-deoxygluconate; Butyrate; Ribitol; L-Fucose; L-Ascorbate; Deoxyguanosine; D-Lactate; Deoxyuridine; D-Galactonate; Hg2+; Maltotetraose; S-Adenosyl-L-methionine; Pb; D-Arabinose; CoA; Maltoheptaose; Maltodextrin; Benzoate; Xylitol; Itaconate; NAD; mql7; Menaquinone 7; methymenaquinol 7; methylmenaquinone 7; Arsenate; Stachyose; GTP; (2,1-beta-D-fructan); Deoxycholate; Cholate; Lacto-N-biose; Folate; Maltotridecaose-e0; Maltooctaose-e0; Maltohexaose-e0; Maltoundecaose-e0; N-Acetyl-D-chondrosamine; 6-deoxy-6-sulfo-D-glucopyranose; (S)-2,3-Dihydroxypropane-1-sulfonate-e0; Cellulose-e0; Xylan-b-1-4-e0; Glycogen; CO2; O2; 5-Methylthio-D-ribose; (R)-1,2-Propanediol; 1,2-Propanediol; Acetaldehyde; HCN; DMSO; Methyl sulfide; Ethanol; Formaldehyde; D-Glyceraldehyde; H2O2; H2S; H2; indol; Nitrous oxide; NO; Propanal; (CH3)3NO; MTTL; Methane; CO; Methanol; N2; hn.

Boundary reactions, extracellular space, leaves the system: n-Butanol; Acetone; 1,3-Propanediol.

Boundary reactions, extracellular space, both ways: Phosphate; D-Glucose; Mn2+; Zn2+; Sulfate; Co2+; Ni2+; Thiamin; fe3; H+; Na+; BIOT; NH3; Acetate; Ca2+; Cu2+; Fe2+; K+; Molybdate; Cl-; Mg; H2O; ABEE.

Boundary reactions, cytosol, leaves the system: p-Cresol; Biomass.